One subsystem of Model Exported from COBRA Toolbox (emilpaulitz/PCM), a genome-scale metabolic model of an organism or community that the file does not name: 29 reactions and 28 genes.

- Nicotinamide adenine dinucleotide phosphate - reduced + Divinyl chlorophyllide a ⇌ Nicotinamide adenine dinucleotide phosphate + H+, proton + Chlorophyllide a in the chloroplast. chlorophyllide-a:NADP+ oxidoreductase (EC 1.3.1.75), encoded by ATSus_1_5G26210.
- Nicotinamide adenine dinucleotide phosphate + Chlorophyllide a ⇌ Nicotinamide adenine dinucleotide phosphate - reduced + H+, proton + Protochlorophyllide in the chloroplast. Chlorophyllide-a:NADP+ 7,8-oxidoreductase (EC 1.3.1.33), encoded by ATSus_1_4G34670 or ATSus_1_5G52970.
- Nicotinamide adenine dinucleotide phosphate - reduced + H+, proton + L-Glutamyl-tRNA(Glu) ⇌ Nicotinamide adenine dinucleotide phosphate + tRNA(Glu) + S-4-Amino-5-oxopentanoate in the chloroplast. L-glutamate-semialdehyde: NADP+ oxidoreductase(L-glutamyl-tRNA(Glu)-forming) (EC 1.2.1.70), no gene assigned.
- S-4-Amino-5-oxopentanoate → 5-Aminolevulinate in the chloroplast. (S)-4-Amino-5-oxopentanoate 4,5-aminomutase (EC 5.4.3.8), encoded by ATSus_1_3G44710 or ATSus_1_5G62050.
- 2 5-Aminolevulinate → 2 H2O, water + H+, proton + Porphobilinogen in the chloroplast. porphobilinogen synthase (EC 4.2.1.24), encoded by ATSus_1_1G61920.
- H2O, water + 4 Porphobilinogen → 4 Ammonia + Hydroxymethylbilane in the chloroplast. uroporphyrinogen I synthetase d0 (EC 2.5.1.61), encoded by ATSus_1_5G16930.
- Hydroxymethylbilane ⇌ H2O, water + Uroporphyrinogen_III in the chloroplast. URO-synthase_d0 (EC 4.2.1.75), encoded by ATSus_1_2G25840.
- H2O, water + Adenosine 5-triphosphate + Magnesium_cation + Protoporphyrin ⇌ Adenosine 5-diphosphate + Orthophosphate + 3 H+, proton + Magnesium_protoporphyrin in the chloroplast. Mg-protoporphyrin IX magnesio-lyase d0 (EC 6.6.1.1), encoded by (ATSus_1_1G17340 and (ATSus_1_4G25800 or ATSus_1_5G45070) and ATSus_1_5G21390) or (ATSus_1_1G17340 and ATSus_1_5G21390 and (ATSus_1_4G25800 or ATSus_1_5G45070)).
- Nicotinamide adenine dinucleotide phosphate + Divinyl chlorophyllide a ⇌ Nicotinamide adenine dinucleotide phosphate - reduced + 3 H+, proton + Divinylprotochlorophyllide in the chloroplast. chlorophyllide-a:NADP+ 7,8-oxidoreductase (EC 1.3.1.33), encoded by ATSus_1_4G34670 or ATSus_1_5G52970.
- Nicotinamide adenine dinucleotide phosphate - reduced + H+, proton + Divinylprotochlorophyllide → Nicotinamide adenine dinucleotide phosphate + Protochlorophyllide in the chloroplast. chlorophyllide-a:NADP+ oxidoreductase (EC 1.3.1.75), encoded by ATSus_1_5G26210.
- Nicotinamide adenine dinucleotide phosphate - reduced + O2, oxygen + H+, proton + Chlorophyllide a → H2O, water + Nicotinamide adenine dinucleotide phosphate + 7(1)-Hydroxychlorophyllide_a in the chloroplast. chlorophyllide-a,NADPH:oxygen 7(1)-oxidoreductase (hydroxylating) (EC 1.14.13.122), encoded by ATSus_1_1G42650.
- O2, oxygen + 4 H+, proton + 4 Fe2+ ⇌ 2 H2O, water + 4 Fe3+ in the chloroplast. Fe(II):oxygen oxidoreductase; (EC 1.16.3.1), encoded by At2g40300 or At5g01600 or At3g11050 or At3g56090.
- Nicotinamide adenine dinucleotide phosphate - reduced + O2, oxygen + H+, proton + 7(1)-Hydroxychlorophyllide_a → 2 H2O, water + Nicotinamide adenine dinucleotide phosphate + Chlorophyllide_b in the chloroplast. 7(1)-hydroxychlorophyllide-a,NADPH:oxygen 7(1)-oxidoreductase (EC 1.14.13.122), encoded by ATSus_1_1G42650.
- 2 H+, proton + [PR010401] Phytyl_diphosphate + Chlorophyllide_b ⇌ Diphosphate, Pyrophosphate + [PR010401] Chlorophyll_b in the chloroplast. chlorophyll synthase (EC 2.5.1.62), encoded by ATSus_1_3G47620.
- H+, proton + Chlorophyllide a + [PR010401] Phytyl_diphosphate ⇌ Diphosphate, Pyrophosphate + [PR010401] Chlorophyll_a in the chloroplast. chlorophyll synthase (EC 2.5.1.62), encoded by ATSus_1_3G47620.
- Nicotinamide adenine dinucleotide + 7(1)-Hydroxychlorophyll_a ⇌ Nicotinamide adenine dinucleotide - reduced + [PR010401] Chlorophyll_b in the chloroplast. chlorophyllide b reductase d0 (EC 1.1.1.294), encoded by ATSus_1_5G13700.
- Nicotinamide adenine dinucleotide phosphate + 7(1)-Hydroxychlorophyll_a ⇌ Nicotinamide adenine dinucleotide phosphate - reduced + [PR010401] Chlorophyll_b in the chloroplast. chlorophyllide b reductase d0 (EC 1.1.1.294), encoded by ATSus_1_5G13700.
- Nicotinamide adenine dinucleotide + 7(1)-Hydroxychlorophyllide_a ⇌ Nicotinamide adenine dinucleotide - reduced + H+, proton + Chlorophyllide_b in the chloroplast. chlorophyllide b reductase d0 (EC 1.1.1.294), encoded by ATSus_1_5G13700.
- 2 Nicotinamide adenine dinucleotide phosphate - reduced + 2 O2, oxygen + 2 H+, proton + Chlorophyllide a → 3 H2O, water + 2 Nicotinamide adenine dinucleotide phosphate + Chlorophyllide_b in the chloroplast. chlorophyllide-a oxygenase (EC 1.14.13.122), encoded by ATSus_1_1G42650.
- Nicotinamide adenine dinucleotide phosphate + 7(1)-Hydroxychlorophyllide_a ⇌ Nicotinamide adenine dinucleotide phosphate - reduced + H+, proton + Chlorophyllide_b in the chloroplast. chlorophyllide b reductase d0 (EC 1.1.1.294), encoded by ATSus_1_5G13700.
- 4 H+, proton + Uroporphyrinogen_III → 4 CO2, carbon dioxide + Coproporphyrinogen_III in the chloroplast. uroporphyrinogen III decarboxylase d0 (EC 4.1.1.37), encoded by ATSus_1_2G39450 or ATSus_1_3G24060.
- O2, oxygen + 2 H+, proton + Coproporphyrinogen_III → 2 H2O, water + 2 CO2, carbon dioxide + Protoporphyrinogen_IX in the chloroplast. coproporphyrinogen III oxidase d0 (EC 1.3.3.3), encoded by ATSus_1_1G12360 or ATSus_1_4G13500.
- 3 O2, oxygen + Protoporphyrinogen_IX → 3 Hydrogen peroxide + Protoporphyrin in the chloroplast. protoporphyrinogen-IX:oxygen oxidoreductase (EC 1.3.3.4), encoded by ATSus_1_4G11900.
- Protoporphyrin + Fe2+ ⇌ 2 H+, proton + Heme in the chloroplast. protoheme ferro-lyase (protoporphyrin-forming) (EC 4.98.1.1), encoded by At5g26030 or At2g30390.
- Nicotinamide adenine dinucleotide phosphate - reduced + O2, oxygen + H+, proton + Magnesium protoporphyrin monomethyl ester → H2O, water + Nicotinamide adenine dinucleotide phosphate + 13(1)-Hydroxy-magnesium-protoporphyrin IX 13-monomethyl ester in the chloroplast. magnesium-protoporphyrin IX monomethyl ester (oxidative) cyclase (EC 1.14.13.81), encoded by ATSus_1_3G52550.
- Nicotinamide adenine dinucleotide phosphate - reduced + O2, oxygen + H+, proton + 13(1)-Hydroxy-magnesium-protoporphyrin IX 13-monomethyl ester → 2 H2O, water + Nicotinamide adenine dinucleotide phosphate + 13(1)-Oxo-magnesium-protoporphyrin IX 13-monomethyl ester in the chloroplast. magnesium-protoporphyrin IX monomethyl ester (oxidative) cyclase (EC 1.14.13.81), encoded by ATSus_1_3G52550.
- Nicotinamide adenine dinucleotide phosphate - reduced + O2, oxygen + 13(1)-Oxo-magnesium-protoporphyrin IX 13-monomethyl ester → 2 H2O, water + Nicotinamide adenine dinucleotide phosphate + Divinylprotochlorophyllide in the chloroplast. magnesium-protoporphyrin IX monomethyl ester (oxidative) cyclase (EC 1.14.13.81), encoded by ATSus_1_3G52550.
- S-Adenosylmethionine + Magnesium_protoporphyrin ⇌ Adenosylhomocysteine + Magnesium protoporphyrin monomethyl ester in the chloroplast. S-adenosyl-L-methionine:magnesium-protoporphyrin-IX O-methyltransferase (EC 2.1.1.11), encoded by ATSus_1_4G32180.
- Adenosine 5-triphosphate + Glutamate + tRNA(Glu) → Diphosphate, Pyrophosphate + Adenosine 5-monophosphate + L-Glutamyl-tRNA(Glu) in the chloroplast. glutamate-tRNA synthetase (EC 6.1.1.17), no gene assigned.

Subsystem: porphyrin and chlorophyll metabolism